Cardiolipin Biosynthesis CL(18:1(9Z)/22:5(4Z,7Z,10Z,13Z,16Z)/18:0/14:0) (SMP0654896)

Organism: Rattus norvegicus
Category: Metabolite Pathway / Metabolic
Propagated by homology from SMP0215953

Summary:
Cardiolipin (CL) is an important component of the inner mitochondrial membrane where it constitutes about 20% of the total lipid composition. It is essential for the optimal function of numerous enzymes that are involved in mitochondrial energy metabolism (Wikipedia). Cardiolipin biosynthesis occurs mainly in the mitochondria, but there also exists an alternative synthesis route for CDP-diacylglycerol that takes place in the endoplasmic reticulum. This second route may supplement this pathway. All membrane-localized enzymes are coloured dark green in the image. First, dihydroxyacetone phosphate (or glycerone phosphate) from glycolysis is used by the cytosolic enzyme glycerol-3-phosphate dehydrogenase [NAD(+)] to synthesize sn-glycerol 3-phosphate. Second, the mitochondrial outer membrane enzyme glycerol-3-phosphate acyltransferase esterifies an acyl-group to the sn-1 position of sn-glycerol 3-phosphate to form 1-acyl-sn-glycerol 3-phosphate (lysophosphatidic acid or LPA). Third, the enzyme 1-acyl-sn-glycerol-3-phosphate acyltransferase converts LPA into phosphatidic acid (PA or 1,2-diacyl-sn-glycerol 3-phosphate) by esterifying an acyl-group to the sn-2 position of the glycerol backbone. PA is then transferred to the inner mitochondrial membrane to continue cardiolipin synthesis. Fourth, magnesium-dependent phosphatidate cytidylyltransferase catalyzes the conversion of PA into CDP-diacylglycerol. Fifth, CDP-diacylglycerol--glycerol-3-phosphate 3-phosphatidyltransferase synthesizes phosphatidylglycerophosphate (PGP). Sixth, phosphatidylglycerophosphatase and protein-tyrosine phosphatase dephosphorylates PGP to form phosphatidylglycerol (PG). Last, cardiolipin synthase catalyzes the synthesis of cardiolipin by transferring a phosphatidyl group from a second CDP-diacylglycerol to PG. It requires a divalent metal cation cofactor.

References:
PMID 15057822, PMID 22673903, PMID 15489334, PMID 15632090